Cardiolipin Biosynthesis CL(22:5(4Z,7Z,10Z,13Z,16Z)/18:1(9Z)/22:5(4Z,7Z,10Z,13Z,16Z)/18:1(9Z)) (SMP0072332, PW073348)

Organism: Mus musculus
Category: Metabolic

Summary:
Cardiolipin (CL) is an important component of the inner mitochondrial membrane where it constitutes about 20% of the total lipid composition. It is essential for the optimal function of numerous enzymes that are involved in mitochondrial energy metabolism (Wikipedia). Cardiolipin biosynthesis occurs mainly in the mitochondria, but there also exists an alternative synthesis route for CDP-diacylglycerol that takes place in the endoplasmic reticulum. This second route may supplement this pathway. All membrane-localized enzymes are coloured dark green in the image. First, dihydroxyacetone phosphate (or glycerone phosphate) from glycolysis is used by the cytosolic enzyme glycerol-3-phosphate dehydrogenase [NAD(+)] to synthesize sn-glycerol 3-phosphate. Second, the mitochondrial outer membrane enzyme glycerol-3-phosphate acyltransferase esterifies an acyl-group to the sn-1 position of sn-glycerol 3-phosphate to form 1-acyl-sn-glycerol 3-phosphate (lysophosphatidic acid or LPA). Third, the enzyme 1-acyl-sn-glycerol-3-phosphate acyltransferase converts LPA into phosphatidic acid (PA or 1,2-diacyl-sn-glycerol 3-phosphate) by esterifying an acyl-group to the sn-2 position of the glycerol backbone. PA is then transferred to the inner mitochondrial membrane to continue cardiolipin synthesis. Fourth, magnesium-dependent phosphatidate cytidylyltransferase catalyzes the conversion of PA into CDP-diacylglycerol. Fifth, CDP-diacylglycerol--glycerol-3-phosphate 3-phosphatidyltransferase synthesizes phosphatidylglycerophosphate (PGP). Sixth, phosphatidylglycerophosphatase and protein-tyrosine phosphatase dephosphorylates PGP to form phosphatidylglycerol (PG). Last, cardiolipin synthase catalyzes the synthesis of cardiolipin by transferring a phosphatidyl group from a second CDP-diacylglycerol to PG. It requires a divalent metal cation cofactor.

Proteins:
Glycerol-3-phosphate acyltransferase 1, mitochondrial (Gpam, Q61586); Phosphatidylglycerophosphatase and protein-tyrosine phosphatase 1 (Ptpmt1, Q66GT5); CDP-diacylglycerol--glycerol-3-phosphate 3-phosphatidyltransferase, mitochondrial (Pgs1, Q8BHF7); Phosphatidate cytidylyltransferase 2 (Cds2, Q99L43); 1-acyl-sn-glycerol-3-phosphate acyltransferase epsilon (Agpat5, Q9D1E8); Cardiolipin synthase (CMP-forming) (Crls1, Q80ZM8); Glycerol-3-phosphate dehydrogenase [NAD(+)], cytoplasmic (Gpd1, P13707)

Metabolites:
CDP-DG(22:5(4Z,7Z,10Z,13Z,16Z)/18:1(9Z)); CL(22:5(4Z,7Z,10Z,13Z,16Z)/18:1(9Z)/22:5(4Z,7Z,10Z,13Z,16Z)/18:1(9Z)); Coenzyme A; Cytidine monophosphate; Cytidine triphosphate; Dihydroxyacetone phosphate; Glycerol 3-phosphate; Hydrogen Ion; LPA(22:5(4Z,7Z,10Z,13Z,16Z)/0:0); NAD; NADH; Oleoyl-CoA; Osbondoyl-CoA; PA(22:5(4Z,7Z,10Z,13Z,16Z)/18:1(9Z)); PG(22:5(4Z,7Z,10Z,13Z,16Z)/18:1(9Z)); PGP(22:5(4Z,7Z,10Z,13Z,16Z)/18:1(9Z)); Phosphate; Pyrophosphate; Water

Reactions and transport:
1. NADH + Dihydroxyacetone phosphate + Hydrogen Ion => NAD + Glycerol 3-phosphate; catalysed by Glycerol-3-phosphate dehydrogenase [NAD(+)], cytoplasmic (Gpd1)
2. Osbondoyl-CoA + Glycerol 3-phosphate => Coenzyme A + LPA(22:5(4Z,7Z,10Z,13Z,16Z)/0:0); catalysed by Glycerol-3-phosphate acyltransferase 1, mitochondrial (Gpam)
3. Oleoyl-CoA + LPA(22:5(4Z,7Z,10Z,13Z,16Z)/0:0) => Coenzyme A + PA(22:5(4Z,7Z,10Z,13Z,16Z)/18:1(9Z)); catalysed by 1-acyl-sn-glycerol-3-phosphate acyltransferase epsilon (Agpat5)
4. Transport: PA(22:5(4Z,7Z,10Z,13Z,16Z)/18:1(9Z)) [Mitochondrial Outer Membrane] => PA(22:5(4Z,7Z,10Z,13Z,16Z)/18:1(9Z)) [Mitochondrial Inner Membrane]
5. PA(22:5(4Z,7Z,10Z,13Z,16Z)/18:1(9Z)) + Cytidine triphosphate => CDP-DG(22:5(4Z,7Z,10Z,13Z,16Z)/18:1(9Z)) + Pyrophosphate; catalysed by Phosphatidate cytidylyltransferase 2 (Cds2); EC 2.7.7.41
6. CDP-DG(22:5(4Z,7Z,10Z,13Z,16Z)/18:1(9Z)) + Glycerol 3-phosphate => Cytidine monophosphate + PGP(22:5(4Z,7Z,10Z,13Z,16Z)/18:1(9Z)); catalysed by CDP-diacylglycerol--glycerol-3-phosphate 3-phosphatidyltransferase, mitochondrial (Pgs1); EC 2.7.8.5
7. Water + PGP(22:5(4Z,7Z,10Z,13Z,16Z)/18:1(9Z)) => PG(22:5(4Z,7Z,10Z,13Z,16Z)/18:1(9Z)) + Phosphate; catalysed by Phosphatidylglycerophosphatase and protein-tyrosine phosphatase 1 (Ptpmt1)
8. CDP-DG(22:5(4Z,7Z,10Z,13Z,16Z)/18:1(9Z)) + PG(22:5(4Z,7Z,10Z,13Z,16Z)/18:1(9Z)) => Cytidine monophosphate + CL(22:5(4Z,7Z,10Z,13Z,16Z)/18:1(9Z)/22:5(4Z,7Z,10Z,13Z,16Z)/18:1(9Z)); catalysed by Cardiolipin synthase (CMP-forming) (Crls1)

Linked pathways:
Glycolysis via Dihydroxyacetone phosphate